Glycerophospholipid metabolism in Achromobacter xylosoxidans (part 1 of 2)
Subsystem of Achromobacter xylosoxidans G1414 (cristalzucsd/Achromobacter_xylosoxidans), a genome-scale metabolic model of Achromobacter xylosoxidans. It holds 159 reactions and 32 genes.
The model file names no subsystems; reactions are grouped by the subsystem or pathway that their identifiers have in BiGG, VMH, KEGG or MetaCyc, so a group may be only a fragment of its pathway.

reaction | equation | compartment | EC | gene rule | PMID
GPDDA1: Glycerophosphodiester phosphodiesterase (Glycerophosphocholine) | Sn-Glycero-3-phosphocholine + H2O -> H+ + Glycerol 3-phosphate + Choline | cytoplasm | 3.1.4.46, 3.1.4.2 | fig|222.442.peg.1548 | -
PGSA180: Phosphatidylglycerol synthase (n-C18:0) | Glycerol 3-phosphate + CDP-1,2-dioctadecanoylglycerol -> H+ + CMP + Phosphatidylglycerophosphate (dioctadecanoyl, n-C18:0) | cytoplasm | 2.7.8.5 | fig|222.442.peg.105 | -
PGPP180: Phosphatidylglycerol phosphate phosphatase (n-C18:0) | H2O + Phosphatidylglycerophosphate (dioctadecanoyl, n-C18:0) -> Phosphate + Phosphatidylglycerol (dioctadecanoyl, n-C18:0) | cytoplasm | 3.1.3.27 | fig|222.442.peg.3659 | -
G3PAT141: Glycerol-3-phosphate acyltransferase (C14:1) | Glycerol 3-phosphate + Cis-tetradec-7-enoyl-[acyl-carrier protein] (n-C14:1) -> 1-tetradec-7-enoyl-sn-glycerol 3-phosphate + Acyl carrier protein | cytoplasm | 2.3.1.15 | fig|222.442.peg.6018 | -
AGPAT141: 1-tetradec-7-enoyl-sn-glycerol 3-phosphate O-acyltransferase (n-C14:1) | Cis-tetradec-7-enoyl-[acyl-carrier protein] (n-C14:1) + 1-tetradec-7-enoyl-sn-glycerol 3-phosphate -> 1,2-ditetradec-7-enoyl-sn-glycerol 3-phosphate + Acyl carrier protein | cytoplasm | 2.3.1.51 | fig|222.442.peg.5186 or fig|222.442.peg.5537 | -
DASYN141: CDP-diacylglycerol synthetase (n-C14:1) | H+ + 1,2-ditetradec-7-enoyl-sn-glycerol 3-phosphate + CTP -> CDP-1,2-ditetradec-7-enoylglycerol + Diphosphate | cytoplasm | 2.7.7.41 | fig|222.442.peg.2257 | -
PGSA141: Phosphatidylglycerol synthase (n-C14:1) | Glycerol 3-phosphate + CDP-1,2-ditetradec-7-enoylglycerol -> Phosphatidylglycerophosphate (ditetradec-7-enoyl, n-C14:1) + H+ + CMP | cytoplasm | - | fig|222.442.peg.4371 | -
PGPP141: Phosphatidylglycerol phosphate phosphatase (n-C14:1) | Phosphatidylglycerophosphate (ditetradec-7-enoyl, n-C14:1) + H2O -> Phosphate + Phosphatidylglycerol (ditetradec-7-enoyl, n-C14:1) | cytoplasm | - | fig|222.442.peg.3659 | -
PSSA141: Phosphatidylserine syntase (n-C14:1) | L-Serine + CDP-1,2-ditetradec-7-enoylglycerol -> H+ + CMP + Phosphatidylserine (ditetradec-7-enoyl, n-C14:1) | cytoplasm | - | fig|222.442.peg.5808 | -
PSD141: Phosphatidylserine decarboxylase (n-C14:1) | H+ + Phosphatidylserine (ditetradec-7-enoyl, n-C14:1) -> Phosphatidylethanolamine (ditetradec-7-enoyl, n-C14:1) + CO2 | cytoplasm | - | fig|222.442.peg.1725 | -
G3PAT181: Glycerol-3-phosphate acyltransferase (C18:1) | Glycerol 3-phosphate + Cis-octadec-11-enoyl-[acyl-carrier protein] (n-C18:1) -> 1-octadec-11-enoyl-sn-glycerol 3-phosphate + Acyl carrier protein | cytoplasm | 2.3.1.15 | fig|222.442.peg.6018 | -
AGPAT181: 1-octadec-7-enoyl-sn-glycerol 3-phosphate O-acyltransferase (n-C18:1) | 1-octadec-11-enoyl-sn-glycerol 3-phosphate + Cis-octadec-11-enoyl-[acyl-carrier protein] (n-C18:1) -> 1,2-dioctadec-11-enoyl-sn-glycerol 3-phosphate + Acyl carrier protein | cytoplasm | 2.3.1.51 | fig|222.442.peg.5186 or fig|222.442.peg.5537 | -
DASYN181: CDP-diacylglycerol synthetase (n-C18:1) | H+ + 1,2-dioctadec-11-enoyl-sn-glycerol 3-phosphate + CTP -> Diphosphate + CDP-1,2-dioctadec-11-enoylglycerol | cytoplasm | 2.7.7.41 | fig|222.442.peg.2257 | -
PGSA181: Phosphatidylglycerol synthase (n-C18:1) | Glycerol 3-phosphate + CDP-1,2-dioctadec-11-enoylglycerol -> H+ + CMP + Phosphatidylglycerophosphate (dioctadec-11-enoyl, n-C18:1) | cytoplasm | 2.7.8.5 | fig|222.442.peg.105 | -
PGPP181: Phosphatidylglycerol phosphate phosphatase (n-C18:1) | H2O + Phosphatidylglycerophosphate (dioctadec-11-enoyl, n-C18:1) -> Phosphate + Phosphatidylglycerol (dioctadec-11-enoyl, n-C18:1) | cytoplasm | 3.1.3.27 | fig|222.442.peg.3659 | -
CFAS180G: Cyclopropane fatty acid synthase (Phosphatidylglycerol, n-C18:0) | 2 S-Adenosyl-L-methionine + Phosphatidylglycerol (dioctadec-11-enoyl, n-C18:1) -> 2 H+ + 2 S-Adenosyl-L-homocysteine + Cyclopropane phosphatidylglycerol (dioctadec-11,12-cyclo-anoyl, n-C18:0 cyclo) | cytoplasm | 2.1.1.79 | fig|222.442.peg.1025 or fig|222.442.peg.40 or fig|222.442.peg.3579 | -
PSSA181: Phosphatidylserine syntase (n-C18:1) | L-Serine + CDP-1,2-dioctadec-11-enoylglycerol -> H+ + Phosphatidylserine (dioctadec-11-enoyl, n-C18:1) + CMP | cytoplasm | 2.7.8.8 | fig|222.442.peg.5808 | -
PSD181: Phosphatidylserine decarboxylase (n-C18:1) | H+ + Phosphatidylserine (dioctadec-11-enoyl, n-C18:1) -> Phosphatidylethanolamine (dioctadec-11-enoyl, n-C18:1) + CO2 | cytoplasm | 4.1.1.65 | fig|222.442.peg.1725 | -
CFAS180E: Cyclopropane fatty acid synthase (Phosphatidylethanolamine, n-C18:0) | 2 S-Adenosyl-L-methionine + Phosphatidylethanolamine (dioctadec-11-enoyl, n-C18:1) -> 2 H+ + 2 S-Adenosyl-L-homocysteine + Cyclopropane phosphatidylethanolamine (dioctadec-11,12-cyclo-anoyl, n-C18:0 cyclo) | cytoplasm | 2.1.1.79 | fig|222.442.peg.1025 or fig|222.442.peg.40 or fig|222.442.peg.3579 | -
G3PAT140: Glycerol-3-phosphate acyltransferase (C14:0) | Glycerol 3-phosphate + Myristoyl-ACP (n-C14:0ACP) -> 1-tetradecanoyl-sn-glycerol 3-phosphate + Acyl carrier protein | cytoplasm | 2.3.1.15 | fig|222.442.peg.6015 | -
AGPAT140: 1-tetradecanoyl-sn-glycerol 3-phosphate O-acyltransferase (n-C14:0) | 1-tetradecanoyl-sn-glycerol 3-phosphate + Myristoyl-ACP (n-C14:0ACP) -> 1,2-ditetradecanoyl-sn-glycerol 3-phosphate + Acyl carrier protein | cytoplasm | 2.3.1.51 | fig|222.442.peg.5186 or fig|222.442.peg.5537 | -
DASYN140: CDP-diacylglycerol synthetase (n-C14:0) | H+ + CTP + 1,2-ditetradecanoyl-sn-glycerol 3-phosphate -> CDP-1,2-ditetradecanoylglycerol + Diphosphate | cytoplasm | 2.7.7.41 | fig|222.442.peg.2257 | -
PGSA140: Phosphatidylglycerol synthase (n-C14:0) | Glycerol 3-phosphate + CDP-1,2-ditetradecanoylglycerol -> H+ + Phosphatidylglycerophosphate (ditetradecanoyl, n-C14:0) + CMP | cytoplasm | - | fig|222.442.peg.105 | -
PGPP140: Phosphatidylglycerol phosphate phosphatase (n-C14:0) | Phosphatidylglycerophosphate (ditetradecanoyl, n-C14:0) + H2O -> Phosphate + Phosphatidylglycerol (ditetradecanoyl, n-C14:0) | cytoplasm | - | fig|222.442.peg.3659 | -
G3PAT160: Glycerol-3-phosphate acyltransferase (C16:0) | Glycerol 3-phosphate + Palmitoyl-ACP (n-C16:0ACP) -> 1-hexadecanoyl-sn-glycerol 3-phosphate + Acyl carrier protein | cytoplasm | 2.3.1.15 | fig|222.442.peg.6018 | -
AGPAT160: 1-hexadecanoyl-sn-glycerol 3-phosphate O-acyltransferase (n-C16:0) | 1-hexadecanoyl-sn-glycerol 3-phosphate + Palmitoyl-ACP (n-C16:0ACP) -> 1,2-dihexadecanoyl-sn-glycerol 3-phosphate + Acyl carrier protein | cytoplasm | 2.3.1.51 | fig|222.442.peg.5186 or fig|222.442.peg.5537 | -
DASYN160: CDP-diacylglycerol synthetase (n-C16:0) | 1,2-dihexadecanoyl-sn-glycerol 3-phosphate + H+ + CTP -> Diphosphate + CDP-1,2-dihexadecanoylglycerol | cytoplasm | 2.7.7.41 | fig|222.442.peg.2257 | -
PGSA160: Phosphatidylglycerol synthase (n-C16:0) | Glycerol 3-phosphate + CDP-1,2-dihexadecanoylglycerol -> H+ + Phosphatidylglycerophosphate (dihexadecanoyl, n-C16:0) + CMP | cytoplasm | 2.7.8.5 | fig|222.442.peg.105 | -
PGPP160: Phosphatidylglycerol phosphate phosphatase (n-C16:0) | Phosphatidylglycerophosphate (dihexadecanoyl, n-C16:0) + H2O -> Phosphate + Phosphatidylglycerol (dihexadecanoyl, n-C16:0) | cytoplasm | 3.1.3.27 | fig|222.442.peg.3659 | -
PSSA160: Phosphatidylserine syntase (n-C16:0) | L-Serine + CDP-1,2-dihexadecanoylglycerol -> H+ + Phosphatidylserine (dihexadecanoyl, n-C16:0) + CMP | cytoplasm | 2.7.8.8 | fig|222.442.peg.5808 | -
PSD160: Phosphatidylserine decarboxylase (n-C16:0) | H+ + Phosphatidylserine (dihexadecanoyl, n-C16:0) -> Phosphatidylethanolamine (dihexadecanoyl, n-C16:0) + CO2 | cytoplasm | 4.1.1.65 | fig|222.442.peg.1725 | -
G3PAT161: Glycerol-3-phosphate acyltransferase (C16:1) | Glycerol 3-phosphate + Cis-hexadec-9-enoyl-[acyl-carrier protein] (n-C16:1) -> 1-hexadec-9-enoyl-sn-glycerol 3-phosphate + Acyl carrier protein | cytoplasm | 2.3.1.15 | fig|222.442.peg.6018 | -
AGPAT161: 1-hexadec-7-enoyl-sn-glycerol 3-phosphate O-acyltransferase (n-C16:1) | Cis-hexadec-9-enoyl-[acyl-carrier protein] (n-C16:1) + 1-hexadec-9-enoyl-sn-glycerol 3-phosphate -> 1,2-dihexadec-9-enoyl-sn-glycerol 3-phosphate + Acyl carrier protein | cytoplasm | 2.3.1.51 | fig|222.442.peg.5186 or fig|222.442.peg.5537 | -
DASYN161: CDP-diacylglycerol synthetase (n-C16:1) | H+ + CTP + 1,2-dihexadec-9-enoyl-sn-glycerol 3-phosphate -> CDP-1,2-dihexadec-9-enoylglycerol + Diphosphate | cytoplasm | 2.7.7.41 | fig|222.442.peg.2257 | -
PSSA161: Phosphatidylserine syntase (n-C16:1) | CDP-1,2-dihexadec-9-enoylglycerol + L-Serine -> H+ + Phosphatidylserine (dihexadec-9-enoyl, n-C16:1) + CMP | cytoplasm | 2.7.8.8 | fig|222.442.peg.5808 | -
PSD161: Phosphatidylserine decarboxylase (n-C16:1) | H+ + Phosphatidylserine (dihexadec-9-enoyl, n-C16:1) -> Phosphatidylethanolamine (dihexadec-9enoyl, n-C16:1) + CO2 | cytoplasm | 4.1.1.65 | fig|222.442.peg.1725 | -
CFAS160E: Cyclopropane fatty acid synthase (Phosphatidylethanolamine, n-C16:0) | 2 S-Adenosyl-L-methionine + Phosphatidylethanolamine (dihexadec-9enoyl, n-C16:1) -> 2 H+ + Cyclopropane phosphatidylethanolamine (dihexadec-9,10-cyclo-anoyl, n-C16:0 cyclo) + 2 S-Adenosyl-L-homocysteine | cytoplasm | 2.1.1.79 | fig|222.442.peg.1025 or fig|222.442.peg.40 or fig|222.442.peg.3579 | -
PGSA161: Phosphatidylglycerol synthase (n-C16:1) | CDP-1,2-dihexadec-9-enoylglycerol + Glycerol 3-phosphate -> H+ + Phosphatidylglycerophosphate (dihexadec-9-enoyl, n-C16:1) + CMP | cytoplasm | 2.7.8.5 | fig|222.442.peg.105 | -
PGPP161: Phosphatidylglycerol phosphate phosphatase (n-C16:1) | Phosphatidylglycerophosphate (dihexadec-9-enoyl, n-C16:1) + H2O -> Phosphatidylglycerol (dihexadec-9-enoyl, n-C16:1) + Phosphate | cytoplasm | 3.1.3.27 | fig|222.442.peg.3659 | -
CFAS160G: Cyclopropane fatty acid synthase (Phosphatidylglycerol, n-C16:0) | Phosphatidylglycerol (dihexadec-9-enoyl, n-C16:1) + 2 S-Adenosyl-L-methionine -> 2 H+ + 2 S-Adenosyl-L-homocysteine + Cyclopropane phosphatidylglycerol (dihexadec-9,10-cyclo-anoyl, n-C16:0 cyclo) | cytoplasm | 2.1.1.79 | fig|222.442.peg.1025 or fig|222.442.peg.40 or fig|222.442.peg.3579 | -
G3PAT120: Glycerol-3-phosphate acyltransferase (C12:0) | Glycerol 3-phosphate + Dodecanoyl-ACP (n-C12:0ACP) -> 1-dodecanoyl-sn-glycerol 3-phosphate + Acyl carrier protein | cytoplasm | 2.3.1.15 | fig|222.442.peg.6018 | -
AGPAT120: 1-tetradecanoyl-sn-glycerol 3-phosphate O-acyltransferase (n-C12:0) | Dodecanoyl-ACP (n-C12:0ACP) + 1-dodecanoyl-sn-glycerol 3-phosphate -> 1,2-didodecanoyl-sn-glycerol 3-phosphate + Acyl carrier protein | cytoplasm | 2.3.1.51 | fig|222.442.peg.5186 or fig|222.442.peg.5537 | -
DASYN120: CDP-diacylglycerol synthetase (n-C12:0) | H+ + CTP + 1,2-didodecanoyl-sn-glycerol 3-phosphate -> CDP-1,2-didodecanoylglycerol + Diphosphate | cytoplasm | 2.7.7.41 | fig|222.442.peg.2257 | -
PGSA120: Phosphatidylglycerol synthase (n-C12:0) | CDP-1,2-didodecanoylglycerol + Glycerol 3-phosphate -> H+ + CMP + Phosphatidylglycerophosphate (didodecanoyl, n-C12:0) | cytoplasm | 2.7.8.5 | fig|222.442.peg.105 | -
PGPP120: Phosphatidylglycerol phosphate phosphatase (n-C14:0) | H2O + Phosphatidylglycerophosphate (didodecanoyl, n-C12:0) -> Phosphate + Phosphatidylglycerol (didodecanoyl, n-C12:0) | cytoplasm | 3.1.3.27 | fig|222.442.peg.3659 | -
PSSA120: Phosphatidylserine syntase (n-C12:0) | CDP-1,2-didodecanoylglycerol + L-Serine -> H+ + Phosphatidylserine (didodecanoyl, n-C12:0) + CMP | cytoplasm | 2.7.8.8 | fig|222.442.peg.5808 | -
PSD120: Phosphatidylserine decarboxylase (n-C12:0) | H+ + Phosphatidylserine (didodecanoyl, n-C12:0) -> Phosphatidylethanolamine (didodecanoyl, n-C12:0) + CO2 | cytoplasm | 4.1.1.65 | fig|222.442.peg.1725 | -
APG3PAT120: Acyl-phosphate:glycerol-3-phosphate acyltransferase (C12:0) | Glycerol 3-phosphate + Dodecanoly-phosphate (n-C12:0) -> H+ + Phosphate + 1-dodecanoyl-sn-glycerol 3-phosphate | cytoplasm | - | fig|222.442.peg.1534 | -
APG3PAT180: Acyl-phosphate:glycerol-3-phosphate acyltransferase (C18:0) | Glycerol 3-phosphate + Octadecanoyl-phosphate (n-C18:0) -> H+ + Phosphate + 1-octadecanoyl-sn-glycerol 3-phosphate | cytoplasm | - | fig|222.442.peg.1534 | -
AGPAT180: 1-octadecanoyl-sn-glycerol 3-phosphate O-acyltransferase (n-C18:0) | Octadecanoyl-ACP (n-C18:0ACP) + 1-octadecanoyl-sn-glycerol 3-phosphate -> 1,2-dioctadecanoyl-sn-glycerol 3-phosphate + Acyl carrier protein | cytoplasm | 2.3.1.51 | fig|222.442.peg.5186 or fig|222.442.peg.5537 | -
DASYN180: CDP-diacylglycerol synthetase (n-C18:0) | H+ + CTP + 1,2-dioctadecanoyl-sn-glycerol 3-phosphate -> CDP-1,2-dioctadecanoylglycerol + Diphosphate | cytoplasm | 2.7.7.41 | fig|222.442.peg.2257 | -
PSSA180: Phosphatidylserine syntase (n-C18:0) | L-Serine + CDP-1,2-dioctadecanoylglycerol -> H+ + Phosphatidylserine (dioctadecanoyl, n-C18:0) + CMP | cytoplasm | 2.7.8.8 | fig|222.442.peg.5808 | -
PSD180: Phosphatidylserine decarboxylase (n-C18:0) | H+ + Phosphatidylserine (dioctadecanoyl, n-C18:0) -> Phosphatidylethanolamine (dioctadecanoyl, n-C18:0) + CO2 | cytoplasm | 4.1.1.65 | fig|222.442.peg.1725 | -
APG3PAT161: Acyl-phosphate:glycerol-3-phosphate acyltransferase (C16:1) | Glycerol 3-phosphate + Hexadecanoyl-phosphate (n-C16:1) -> H+ + Phosphate + 1-hexadec-9-enoyl-sn-glycerol 3-phosphate | cytoplasm | - | fig|222.442.peg.1534 | -
APG3PAT160: Acyl-phosphate:glycerol-3-phosphate acyltransferase (C16:0) | Glycerol 3-phosphate + Hexadecanoyl-phosphate (n-C16:0) -> H+ + 1-hexadecanoyl-sn-glycerol 3-phosphate + Phosphate | cytoplasm | - | fig|222.442.peg.1534 | -
APG3PAT181: Acyl-phosphate:glycerol-3-phosphate acyltransferase (C18:1) | Glycerol 3-phosphate + Octadecanoyl-phosphate (n-C18:1) -> 1-octadec-11-enoyl-sn-glycerol 3-phosphate + H+ + Phosphate | cytoplasm | - | fig|222.442.peg.1534 | -
APG3PAT141: Acyl-phosphate:glycerol-3-phosphate acyltransferase (C14:1) | Glycerol 3-phosphate + Tetradecanoyl-phosphate (n-C14:1) -> H+ + Phosphate + 1-tetradec-7-enoyl-sn-glycerol 3-phosphate | cytoplasm | - | fig|222.442.peg.1534 | -
APG3PAT140: Acyl-phosphate:glycerol-3-phosphate acyltransferase (C14:0) | Glycerol 3-phosphate + Tetradecanoyl-phosphate (n-C14:0) -> H+ + Phosphate + 1-tetradecanoyl-sn-glycerol 3-phosphate | cytoplasm | - | fig|222.442.peg.1534 | -
G3PAT180: Glycerol-3-phosphate acyltransferase (C18:0) | Glycerol 3-phosphate + Octadecanoyl-ACP (n-C18:0ACP) -> 1-octadecanoyl-sn-glycerol 3-phosphate + Acyl carrier protein | cytoplasm | 2.3.1.15 | fig|222.442.peg.1534 | -
GPDDA5: Glycerophosphodiester phosphodiesterase (Glycerophosphoinositol) | H2O + Sn-Glycero-3-phospho-1-inositol -> H+ + Glycerol 3-phosphate + Myo-Inositol | cytoplasm | 3.1.4.44 | fig|222.442.peg.1548 | -
GPDDA1pp: Glycerophosphodiester phosphodiesterase (Glycerophosphocholine) | H2O + Sn-Glycero-3-phosphocholine -> H+ + Choline + Glycerol 3-phosphate | periplasm | 3.1.4.46, 3.1.4.2 | fig|222.442.peg.1548 | -
GPDDA3pp: Glycerophosphodiester phosphodiesterase (Glycerophosphoserine) | H2O + Glycerophosphoserine -> H+ + L-Serine + Glycerol 3-phosphate | periplasm | 3.1.4.46 | fig|222.442.peg.1548 | -
GPDDA4: Glycerophosphodiester phosphodiesterase (Glycerophosphoglycerol) | Glycerophosphoglycerol + H2O -> H+ + Glycerol 3-phosphate + Glycerol | cytoplasm | 3.1.4.46 | fig|222.442.peg.1548 | -
LPLIPAL2E180: Lysophospholipase L2 (2-acylglycerophosphoethanolamine, n-C18:0) | H2O + 2-Acyl-sn-glycero-3-phosphoethanolamine (n-C18:0) -> H+ + Octadecanoate (n-C18:0) + Sn-Glycero-3-phosphoethanolamine | cytoplasm | 3.1.1.5 | fig|222.442.peg.5032 | -
GPDDA2: Glycerophosphodiester phosphodiesterase (Glycerophosphoethanolamine) | Sn-Glycero-3-phosphoethanolamine + H2O -> H+ + Glycerol 3-phosphate + Ethanolamine | cytoplasm | 3.1.4.46, 3.1.4.2 | fig|222.442.peg.1548 | -
2AGPGAT180: 2-acyl-glycerophospho-glycerol acyltransferase (n-C18:0) | Octadecanoate (n-C18:0) + 2-Acyl-sn-glycero-3-phosphoglycerol (n-C18:0) + ATP -> Diphosphate + Phosphatidylglycerol (dioctadecanoyl, n-C18:0) + AMP | cytoplasm | - | fig|222.442.peg.5164 | -
2AGPEAT180: 2-acyl-glycerophospho-ethanolamine acyltransferase (n-C18:0) | Octadecanoate (n-C18:0) + ATP + 2-Acyl-sn-glycero-3-phosphoethanolamine (n-C18:0) -> Diphosphate + Phosphatidylethanolamine (dioctadecanoyl, n-C18:0) + AMP | cytoplasm | 2.3.1.40 | fig|222.442.peg.5479 or fig|222.442.peg.367 or fig|222.442.peg.67 or fig|222.442.peg.1259 or fig|222.442.peg.3170 or fig|222.442.peg.5164 | -
ALPATE160pp: Apolipoprotein N-acyltransferase (phosphatidylethanolamine, periplasm) | Applipoprotein + Phosphatidylethanolamine (dihexadecanoyl, n-C16:0) -> Lipoprotein + 2-Acyl-sn-glycero-3-phosphoethanolamine (n-C16:0) | periplasm | - | fig|222.442.peg.3292 | -
PGPP140pp: Phosphatidylglycerol phosphate phosphatase (periplasm, n-C14:0) | H2O + Phosphatidylglycerophosphate (ditetradecanoyl, n-C14:0) -> Phosphatidylglycerol (ditetradecanoyl, n-C14:0) + Phosphate | periplasm | - | fig|222.442.peg.3659 | -
CLPNS140pp: Cardiolipin synthase (periplasmic, n-C14:0) | 2 Phosphatidylglycerol (ditetradecanoyl, n-C14:0) <-> Cardiolipin (tetratetradecanoyl, n-C14:0) + Glycerol | periplasm | - | fig|222.442.peg.1904 or fig|222.442.peg.4369 or fig|222.442.peg.201 | -
CLPNS180pp: Cardiolipin synthase (periplasmic, n-C18:0) | 2 Phosphatidylglycerol (dioctadecanoyl, n-C18:0) <-> Glycerol + Cardiolipin (tetraoctadecanoyl, n-C18:0) | periplasm | - | fig|222.442.peg.1904 | -
CLPNS181pp: Cardiolipin synthase (periplasmic, n-C18:1) | 2 Phosphatidylglycerol (dioctadec-11-enoyl, n-C18:1) <-> Glycerol + Cardiolipin (tetraoctadec-11-enoyl, n-C18:1) | periplasm | - | fig|222.442.peg.1904 or fig|222.442.peg.201 | -
CLPNS120pp: Cardiolipin synthase (periplasmic, n-C12:0) | 2 Phosphatidylglycerol (didodecanoyl, n-C12:0) <-> Cardiolipin (tetradodecanoyl, n-C12:0) + Glycerol | periplasm | - | fig|222.442.peg.1904 | -
CLPNS160pp: Cardiolipin synthase (periplasmic, n-C16:0) | 2 Phosphatidylglycerol (dihexadecanoyl, n-C16:0) <-> Glycerol + Cardiolipin (tetrahexadecanoyl, n-C16:0) | periplasm | - | fig|222.442.peg.1904 | -
CLPNS141pp: Cardiolipin synthase (periplasmic, n-C14:1) | 2 Phosphatidylglycerol (ditetradec-7-enoyl, n-C14:1) <-> Cardiolipin (tetratetradec-7-enoyl, n-C14:1) + Glycerol | periplasm | - | fig|222.442.peg.1904 or fig|222.442.peg.4369 or fig|222.442.peg.201 | -
CLPNS161pp: Cardiolipin synthase (periplasmic, n-C16:1) | 2 Phosphatidylglycerol (dihexadec-9-enoyl, n-C16:1) <-> Glycerol + Cardiolipin (tetrahexadec-9-enoyl, n-C16:1) | periplasm | - | - | -
CLPNH161pp: Cardiolipin hydrolase (periplasm, n-C16:1) | H2O + Cardiolipin (tetrahexadec-9-enoyl, n-C16:1) -> H+ + 1,2-dihexadec-9-enoyl-sn-glycerol 3-phosphate + Phosphatidylglycerol (dihexadec-9-enoyl, n-C16:1) | periplasm | - | - | -
PGPP141pp: Phosphatidylglycerol phosphate phosphatase (periplasm, n-C14:1) | H2O + Phosphatidylglycerophosphate (ditetradec-7-enoyl, n-C14:1) -> Phosphatidylglycerol (ditetradec-7-enoyl, n-C14:1) + Phosphate | periplasm | - | fig|222.442.peg.3659 | -
PLIPA2G141pp: Phospholipase A2 (phosphatidylglycerol, n-C14:1) (periplasm) | H2O + Phosphatidylglycerol (ditetradec-7-enoyl, n-C14:1) -> H+ + Tetradecenoate (n-C14:1) + 1-Acyl-sn-glycero-3-phosphoglycerol (n-C14:1) | periplasm | - | fig|222.442.peg.143 | -
LPLIPAL1G141pp: Lysophospholipase L1 (2-acylglycerophosphoglycerol, n-C14:1) (periplasm) | H2O + 1-Acyl-sn-glycero-3-phosphoglycerol (n-C14:1) -> H+ + Tetradecenoate (n-C14:1) + Glycerophosphoglycerol | periplasm | - | fig|222.442.peg.1551 | -
GPDDA4pp: Glycerophosphodiester phosphodiesterase (Glycerophosphoglycerol) | H2O + Glycerophosphoglycerol -> H+ + Glycerol + Glycerol 3-phosphate | periplasm | 3.1.4.46 | fig|222.442.peg.1548 | -